L_lactis_3A (DriesClose/Validation-PaRMMoSaHN): androstenedione degradation
Organism: an organism or community that the file does not name
20 reactions and 3 genes.

reaction | equation | compartment | EC | gene rule | PMID
Succinyl-CoA:acetyl-CoA C-acyltransferase | CoA + 3-Oxoadipyl-CoA → Acetyl-CoA + Succinyl-CoA | cytosol | 2.3.1.9, 2.3.1.16 | EABAIN_08110 or EABAIN_09725 | -
acetyl-CoA:propanoyl-CoA 2-C-acetyltransferase | Acetyl-CoA + Propionyl-CoA ⇌ CoA + 2-Methylacetoacetyl-CoA | cytosol | 2.3.1.9, 2.3.1.16 | EABAIN_08110 or EABAIN_09725 | -
butanoyl-CoA:acetyl-CoA C-butanoyltransferase | Acetyl-CoA + Butyryl-CoA ⇌ CoA + 3-Oxohexanoyl-CoA | cytosol | 2.3.1.9, 2.3.1.16 | EABAIN_08110 or EABAIN_09725 | -
Octanoyl-CoA:acetyl-CoA C-acyltransferase | Acetyl-CoA + Octanoyl-CoA ⇌ CoA + 3-Oxodecanoyl-CoA | cytosol | 2.3.1.9, 2.3.1.16 | EABAIN_08110 or EABAIN_09725 | -
myristoyl-CoA:acetylCoA C-myristoyltransferase | Acetyl-CoA + Myristoyl-CoA ⇌ CoA + 3-Oxopalmitoyl-CoA | cytosol | 2.3.1.9, 2.3.1.16 | EABAIN_08110 or EABAIN_09725 | -
Decanoyl-CoA:acetyl-CoA C-acyltransferase | Acetyl-CoA + Decanoyl-CoA ⇌ CoA + 3-Oxododecanoyl-CoA | cytosol | 2.3.1.9, 2.3.1.16 | EABAIN_08110 or EABAIN_09725 | -
Hexanoyl-CoA:acetyl-CoA C-acyltransferase | Acetyl-CoA + Hexanoyl-CoA ⇌ CoA + 3-Oxooctanoyl-CoA | cytosol | 2.3.1.9, 2.3.1.16 | EABAIN_08110 or EABAIN_09725 | -
rxn03796 | CoA + Benzoyl acetyl-CoA ⇌ H+ + Acetyl-CoA + Benzoyl-CoA | cytosol | 2.3.1.9, 2.3.1.16 | EABAIN_08110 or EABAIN_09725 | -
Acyl-CoA:acetyl-CoA C-acyltransferase | Acetyl-CoA + Acyl-CoA ⇌ CoA + 3-Oxoacyl-CoA | cytosol | 2.3.1.9, 2.3.1.16 | EABAIN_08110 or EABAIN_09725 | -
Lauroyl-CoA:acetyl-CoA C-acyltransferase | Acetyl-CoA + Lauroyl-CoA ⇌ CoA + 3-Oxotetradecanoyl-CoA | cytosol | 2.3.1.9, 2.3.1.16 | EABAIN_08110 or EABAIN_09725 | -
rxn07681 | Acetyl-CoA + OPC6-CoA ⇌ CoA + 3-Oxo-OPC8-CoA | cytosol | 2.3.1.9, 2.3.1.16 | EABAIN_08110 or EABAIN_09725 | -
rxn07685 | Acetyl-CoA + OPC4-CoA ⇌ CoA + 3-Oxo-OPC6-CoA | cytosol | 2.3.1.9, 2.3.1.16 | EABAIN_08110 or EABAIN_09725 | -
rxn07689 | Acetyl-CoA + (+)-7-Isojasmonic acid CoA ⇌ CoA + 3-Oxo-OPC4-CoA | cytosol | 2.3.1.9, 2.3.1.16 | EABAIN_08110 or EABAIN_09725 | -
rxn07727 | Acetyl-CoA + (4Z,7Z,10Z,13Z,16Z,19Z)-Docosahexaenoyl-CoA ⇌ CoA + (6Z,9Z,12Z,15Z,18Z,21Z)-3-Oxotetracosahexa-6,9,12,15,18,21-enoyl-CoA | cytosol | 2.3.1.9, 2.3.1.16 | EABAIN_08110 or EABAIN_09725 | -
rxn07743 | Acetyl-CoA + (4Z,7Z,10Z,13Z,16Z)-Docosapentaenoyl-CoA ⇌ CoA + (6Z,9Z,12Z,15Z,18Z)-3-Oxotetracosapenta-6,9,12,15,18-enoyl-CoA | cytosol | 2.3.1.9, 2.3.1.16 | EABAIN_08110 or EABAIN_09725 | -
7-methyl-3-oxo-6-octenoyl-CoA:acetyl-CoA C-acyltransferase | CoA + 7-Methyl-3-oxo-6-octenoyl-CoA ⇌ Acetyl-CoA + 5-Methylhex-4-enoyl-CoA | cytosol | 2.3.1.9, 2.3.1.16 | EABAIN_08110 or EABAIN_09725 | -
3-methylcrotonyl-CoA:acetyl-CoA C-acyltransferase | CoA + 5-Methyl-3-oxo-4-hexenoyl-CoA ⇌ H+ + Acetyl-CoA + Dimethylacryloyl-CoA | cytosol | 2.3.1.9, 2.3.1.16 | EABAIN_08110 or EABAIN_09725 | -
acetyl-CoA C-acyltransferase, putative / 3-ketoacyl-CoA thiolase, putative | CoA + 3alpha,7alpha-Dihydroxy-5beta-24-oxocholestanoyl-CoA → Propionyl-CoA + Chenodeoxyglycocholoyl-CoA | cytosol | 2.3.1.9, 2.3.1.16 | EABAIN_08110 or EABAIN_09725 | -
3-ketoacyl-CoA thiolase | CoA + 3-Oxostearoyl-CoA → H+ + Acetyl-CoA + Palmitoyl-CoA | cytosol | 2.3.1.9, 2.3.1.16 | EABAIN_08110 or EABAIN_09725 | -
3-Hydroxy-2-methylpropanoate:NAD+ oxidoreductase | NAD + (2R)-3-hydroxy-2-methylpropanoate ⇌ H+ + NADH + (2S)-2-methyl-3-oxopropanoate | cytosol | 1.1.1.31 | EABAIN_12165 | -

Genes: EABAIN_08110, EABAIN_09725, EABAIN_12165